# Biosynthesis of secondary metabolites - Pseudomonas lurida (part 2 of 3)
KEGG pathway pfx01110
Organism: Pseudomonas lurida (Prokaryotes > Bacteria > other Gammaproteobacteria > Pseudomonas)
Derived from the reference map by orthology, which does not show that the pathway is active here.

Glyoxylate cycle (module M00012, partly present):
(4) Isocitrate <=> Glyoxylate. Isocitrate <=> Succinate + Glyoxylate (R00479, EC 4.1.3.1). Catalysed by isocitrate/methylisocitrate lyase: A7318_15475.
(5) Acetyl-CoA + Glyoxylate <=> (S)-Malate. (S)-Malate + CoA <=> Acetyl-CoA + H2O + Glyoxylate (R00472, EC 2.3.3.9). Catalysed by malate synthase: A7318_24865.
(6) (S)-Malate <=> Oxaloacetate. Reaction R00342. No gene is listed for this step.

Trehalose biosynthesis, D-glucose-1P => trehalose (module M00565, partly present):
(1) D-Glucose 1-phosphate <=> ADP-glucose. Reaction R00948. No gene is listed for this step.
(2) ADP-glucose <=> Amylose. ADP-glucose + Amylose <=> ADP + Amylose (R02421, EC 2.4.1.21). Catalysed by starch synthase: A7318_12500.
(3) Amylose <=> Starch (R02110, EC 2.4.1.18). Catalysed by 1,4-alpha-glucan branching enzyme: A7318_10710.
(4) Starch <=> Maltodextrin. Starch + n H2O <=> (n+1) Maltodextrin (R11261, EC 3.2.1.68). Catalysed by isoamylase: A7318_12475.
(5) Maltodextrin <=> 1-alpha-D-[(1->4)-alpha-D-Glucosyl](n-1)-alpha-D-glucopyranoside (R01824, EC 5.4.99.15). Catalysed by (1->4)-alpha-D-glucan 1-alpha-D-glucosylmutase: A7318_12485.
(6) 1-alpha-D-[(1->4)-alpha-D-Glucosyl](n-1)-alpha-D-glucopyranoside <=> alpha,alpha-Trehalose. 1-alpha-D-[(1->4)-alpha-D-Glucosyl](n-1)-alpha-D-glucopyranoside + H2O <=> alpha,alpha-Trehalose + Maltodextrin (R11256, EC 3.2.1.141). Catalysed by maltooligosyltrehalose trehalohydrolase: A7318_12495.

Ornithine-ammonia cycle (module M00978, partly present):
(1) Ammonia <=> L-Glutamine. ATP + L-Glutamate + Ammonia <=> ADP + Orthophosphate + L-Glutamine (R00253, EC 6.3.1.2). Catalysed by glutamine synthetase: A7318_01020, A7318_06725, A7318_09655, A7318_11710, A7318_25920, A7318_25925.
(2) L-Glutamine <=> Carbamoyl phosphate. 2 ATP + L-Glutamine + HCO3- + H2O <=> 2 ADP + Orthophosphate + L-Glutamate + Carbamoyl phosphate (R00575, EC 6.3.5.5). Catalysed by carbamoyl-phosphate synthase large subunit: A7318_23080; carbamoyl-phosphate synthase small subunit: A7318_23085.
(3) Carbamoyl phosphate <=> L-Citrulline. Carbamoyl phosphate + L-Ornithine <=> Orthophosphate + L-Citrulline (R01398, EC 2.1.3.3). Catalysed by ornithine carbamoyltransferase: A7318_05000, A7318_22805.
(4) L-Citrulline <=> N-(L-Arginino)succinate. ATP + L-Citrulline + L-Aspartate <=> AMP + Diphosphate + N-(L-Arginino)succinate (R01954, EC 6.3.4.5). Catalysed by argininosuccinate synthase: A7318_05045.
(5) N-(L-Arginino)succinate <=> L-Arginine. N-(L-Arginino)succinate <=> Fumarate + L-Arginine (R01086, EC 4.3.2.1). Catalysed by argininosuccinate lyase: A7318_20700, A7318_26345.
(6) L-Arginine <=> CO2 + Ammonia. Reaction R13308. No gene is listed for this step.

Pantothenate biosynthesis, valine/L-aspartate => pantothenate (module M00119, partly present):
(1) L-Valine <=> 3-Methyl-2-oxobutanoic acid. Reaction R01214 (A7318_16950), as in step 5 of module M00019.
(2) 3-Methyl-2-oxobutanoic acid <=> 2-Dehydropantoate. 5,10-Methylenetetrahydrofolate + 3-Methyl-2-oxobutanoic acid + H2O <=> Tetrahydrofolate + 2-Dehydropantoate (R01226, EC 2.1.2.11). Catalysed by 3-methyl-2-oxobutanoate hydroxymethyltransferase: A7318_18135, A7318_22955.
(3) 2-Dehydropantoate <=> (R)-Pantoate. (R)-Pantoate + NADP+ <=> 2-Dehydropantoate + NADPH + H+ (R02472, EC 1.1.1.169). Catalysed by 2-dehydropantoate 2-reductase: A7318_07560, A7318_22620.
(4) New starting compound: L-Aspartate <=> beta-Alanine. Reaction R00489. No gene is listed for this step.
(5) (R)-Pantoate + beta-Alanine <=> Pantothenate. ATP + (R)-Pantoate + beta-Alanine <=> AMP + Diphosphate + Pantothenate (R02473, EC 6.3.2.1). Catalysed by pantoate--beta-alanine ligase: A7318_22960.

C10-C20 isoprenoid biosynthesis, bacteria (module M00364, partly present):
(1) Dimethylallyl diphosphate + Isopentenyl diphosphate <=> Geranyl diphosphate. Dimethylallyl diphosphate + Isopentenyl diphosphate <=> Diphosphate + Geranyl diphosphate (R01658, EC 2.5.1.1). Catalysed by geranylgeranyl diphosphate synthase, type II: A7318_23975.
(2) Geranyl diphosphate + Isopentenyl diphosphate <=> trans,trans-Farnesyl diphosphate. Geranyl diphosphate + Isopentenyl diphosphate <=> Diphosphate + trans,trans-Farnesyl diphosphate (R02003, EC 2.5.1.10). Catalysed by geranylgeranyl diphosphate synthase, type II: A7318_23975.
(3) trans,trans-Farnesyl diphosphate + Isopentenyl diphosphate <=> Geranylgeranyl diphosphate. trans,trans-Farnesyl diphosphate + Isopentenyl diphosphate <=> Diphosphate + Geranylgeranyl diphosphate (R02061, EC 2.5.1.29). Catalysed by geranylgeranyl diphosphate synthase, type II: A7318_23975.

Further reactions:
  3-Oxo-OPC8-CoA <=> OPC6-CoA. OPC6-CoA + Acetyl-CoA <=> CoA + 3-Oxo-OPC8-CoA (R07891, EC 2.3.1.16). Catalysed by acetyl-CoA acyltransferase: fadA (A7318_06925), A7318_18350.
  3-Oxo-OPC6-CoA <=> OPC4-CoA. OPC4-CoA + Acetyl-CoA <=> CoA + 3-Oxo-OPC6-CoA (R07895, EC 2.3.1.16). Catalysed by acetyl-CoA acyltransferase: fadA, A7318_18350.
  3-Oxo-OPC4-CoA <=> (+)-7-Isojasmonic acid CoA. (+)-7-Isojasmonic acid CoA + Acetyl-CoA <=> CoA + 3-Oxo-OPC4-CoA (R07899, EC 2.3.1.16). Catalysed by acetyl-CoA acyltransferase: fadA, A7318_18350.
  Acetyl-CoA <=> Acetoacetyl-CoA. 2 Acetyl-CoA <=> CoA + Acetoacetyl-CoA (R00238, EC 2.3.1.16, 2.3.1.9). Catalysed by acetyl-CoA C-acetyltransferase: A7318_01790, A7318_09590, A7318_13310, A7318_14585, A7318_20160; acetyl-CoA acyltransferase: fadA, A7318_18350.
  trans-Anhydromevalonate 5-phosphate <=> Isopentenyl phosphate. trans-Anhydromevalonate 5-phosphate <=> Isopentenyl phosphate + CO2 (R12895, EC 4.1.1.126). Catalysed by flavin prenyltransferase: A7318_24095.
  1,4-Dihydroxy-2-naphthoyl-CoA <=> 1,4-Dihydroxy-2-naphthoate. 1,4-Dihydroxy-2-naphthoyl-CoA + H2O <=> 1,4-Dihydroxy-2-naphthoate + CoA (R07262, EC 3.1.2.28). Catalysed by 1,4-dihydroxy-2-naphthoyl-CoA hydrolase: A7318_08200.
  2-Phosphoglycolate <=> Glycolate. 2-Phosphoglycolate + H2O <=> Glycolate + Orthophosphate (R01334, EC 3.1.3.18). Catalysed by phosphoglycolate phosphatase: A7318_20415, A7318_24560, A7318_27620.
  Hydrogen peroxide <=> Oxygen. 2 Hydrogen peroxide <=> Oxygen + 2 H2O (R00009, EC 1.11.1.6). Catalysed by catalase: A7318_16780, A7318_23340, A7318_23670, A7318_27745.
  Glyoxylate + L-Glutamate <=> 2-Oxoglutarate + Glycine. Glycine + 2-Oxoglutarate <=> Glyoxylate + L-Glutamate (R00372, EC 2.6.1.-). Catalysed by 2-aminoadipate transaminase: A7318_18515.
  Glycine <=> L-Serine. 5,10-Methylenetetrahydrofolate + Glycine + H2O <=> Tetrahydrofolate + L-Serine (R00945, EC 2.1.2.1). Catalysed by glycine hydroxymethyltransferase: glyA (A7318_23305), glyA (A7318_24985).
  Hydroxypyruvate <=> D-Glycerate. D-Glycerate + NAD+ <=> Hydroxypyruvate + NADH + H+ (R01388, EC 1.1.1.29, 1.1.1.81). Catalysed by glycerate dehydrogenase: A7318_03960; glyoxylate/hydroxypyruvate/2-ketogluconate reductase: A7318_04170.
  Hydroxypyruvate <=> D-Glycerate. D-Glycerate + NADP+ <=> Hydroxypyruvate + NADPH + H+ (R01392, EC 1.1.1.79, 1.1.1.81). Catalysed by glyoxylate/hydroxypyruvate/2-ketogluconate reductase: A7318_04170.
  Glycine <=> Ammonia. Glycine + Tetrahydrofolate + NAD+ <=> 5,10-Methylenetetrahydrofolate + Ammonia + CO2 + NADH + H+ (R01221, EC 1.4.1.27). Catalysed by glycine cleavage system P protein (glycine dehydrogenase): A7318_22780; dihydrolipoyl dehydrogenase: A7318_08085, A7318_16955; glycine cleavage system T protein (aminomethyltransferase): gcvT (A7318_22770), A7318_26035; glycine cleavage system H protein: A7318_22785, A7318_26030.
  Demethylmenaquinol <=> Menaquinol. Demethylmenaquinol + S-Adenosyl-L-methionine <=> Menaquinol + S-Adenosyl-L-homocysteine (R09736, EC 2.1.1.163). Catalysed by demethylmenaquinone methyltransferase / 2-methoxy-6-polyprenyl-1,4-benzoquinol methylase: A7318_01635.
  D-Fructose 6-phosphate <=> D-Mannose 6-phosphate. D-Mannose 6-phosphate <=> D-Fructose 6-phosphate (R00772, EC 5.3.1.8). Catalysed by mannose-1-phosphate guanylyltransferase / mannose-6-phosphate isomerase: A7318_04235, A7318_08870.
  D-Mannose 6-phosphate <=> D-Mannose 1-phosphate (R01818, EC 5.4.2.8). Catalysed by phosphomannomutase / phosphoglucomutase: A7318_26620.
  D-Mannose 1-phosphate <=> GDP-mannose. GTP + D-Mannose 1-phosphate <=> Diphosphate + GDP-mannose (R00885, EC 2.7.7.13). Catalysed by mannose-1-phosphate guanylyltransferase / mannose-6-phosphate isomerase: A7318_04235, A7318_08870.
  L-Galactose <=> L-Galactono-1,4-lactone. L-Galactose + NAD+ <=> L-Galactono-1,4-lactone + NADH + H+ (R07675, EC 1.1.1.122). Catalysed by D-threo-aldose 1-dehydrogenase: A7318_11690.
  Anthraniloyl-CoA <=> 2-Methylquinolin-4-ol. Anthraniloyl-CoA + 2 Malonyl-CoA <=> 2-Methylquinolin-4-ol + 3 CO2 + 3 CoA (R12049, EC 2.3.1.-). Catalysed by acyl carrier protein: A7318_01360, A7318_01365, A7318_08425, A7318_20375.
  Indoleglycerol phosphate <=> Indole. Indoleglycerol phosphate <=> Indole + D-Glyceraldehyde 3-phosphate (R02340, EC 4.2.1.20). Catalysed by tryptophan synthase alpha chain: A7318_27565; tryptophan synthase beta chain: A7318_27570.
  L-Methionine <=> S-Adenosyl-L-methionine. Orthophosphate + Diphosphate + S-Adenosyl-L-methionine <=> ATP + L-Methionine + H2O (R00177, EC 2.5.1.6). Catalysed by S-adenosylmethionine synthetase: A7318_25240.
  L-4-Hydroxyphenylglycine + L-Arginine + L-Serine <=> Nocardicin G. 5 ATP + 3 L-4-Hydroxyphenylglycine + L-Arginine + L-Serine + H2O <=> 5 AMP + 5 Diphosphate + Nocardicin G + L-4-Hydroxyphenylglycyl-L-arginine (R10880). Catalysed by MbtH protein: A7318_18620.
  L-Arogenate <=> L-Phenylalanine. L-Arogenate <=> L-Phenylalanine + H2O + CO2 (R00691, EC 4.2.1.51, 4.2.1.91). Catalysed by cyclohexadienyl dehydratase: A7318_06720; chorismate mutase / prephenate dehydratase: A7318_07255.
  3-Dehydroshikimate <=> 3,4-Dihydroxybenzoate. 3-Dehydroshikimate <=> 3,4-Dihydroxybenzoate + H2O (R01627, EC 4.2.1.118). Catalysed by 3-dehydroshikimate dehydratase: A7318_24435.
  L-Glutamate + L-Cysteine => gamma-L-Glutamyl-L-cysteine. ATP + L-Glutamate + L-Cysteine <=> ADP + Orthophosphate + gamma-L-Glutamyl-L-cysteine (R00894, EC 6.3.2.2). Catalysed by glutamate---cysteine ligase: A7318_00555.
  trans,trans-Farnesyl diphosphate <=> di-trans,poly-cis-Undecaprenyl diphosphate. trans,trans-Farnesyl diphosphate + 8 Isopentenyl diphosphate <=> di-trans,poly-cis-Undecaprenyl diphosphate + 8 Diphosphate (R06447, EC 2.5.1.31). Catalysed by undecaprenyl diphosphate synthase: A7318_05595.
  trans,trans-Farnesyl diphosphate <=> all-trans-Octaprenyl diphosphate. trans,trans-Farnesyl diphosphate + 5 Isopentenyl diphosphate <=> all-trans-Octaprenyl diphosphate + 5 Diphosphate (R09248, EC 2.5.1.90). Catalysed by octaprenyl-diphosphate synthase: A7318_21480.
  Acyl-carrier protein + Malonyl-CoA <=> Malonyl-[acyl-carrier protein]. Malonyl-CoA + Acyl-carrier protein <=> CoA + Malonyl-[acyl-carrier protein] (R01626, EC 2.3.1.39). Catalysed by [acyl-carrier-protein] S-malonyltransferase: A7318_20385.
  Acetyl-CoA <=> Malonyl-CoA. ATP + Acetyl-CoA + HCO3- <=> ADP + Orthophosphate + Malonyl-CoA (R00742, EC 6.4.1.2). Catalysed by acetyl-CoA carboxylase, biotin carboxylase subunit: A7318_01975; acetyl-CoA carboxylase carboxyl transferase subunit alpha: A7318_05655; acetyl-CoA carboxylase carboxyl transferase subunit beta: A7318_17730; acetyl-CoA carboxylase biotin carboxyl carrier protein: A7318_01970.
  Acetate <=> Acetyl-CoA. ATP + Acetate + CoA <=> AMP + Diphosphate + Acetyl-CoA (R00235, EC 6.2.1.1). Catalysed by acetyl-CoA synthetase: A7318_09915, A7318_17620, A7318_20675, A7318_22970.
  Propanoyl-CoA + Acetyl-CoA <=> 2-Methylacetoacetyl-CoA. Propanoyl-CoA + Acetyl-CoA <=> CoA + 2-Methylacetoacetyl-CoA (R00927, EC 2.3.1.16). Catalysed by acetyl-CoA acyltransferase: fadA, A7318_18350.
  cis-beta-D-Glucosyl-2-hydroxycinnamate <=> cis-2-Hydroxycinnamate. cis-beta-D-Glucosyl-2-hydroxycinnamate + H2O <=> cis-2-Hydroxycinnamate + D-Glucose (R04998, EC 3.2.1.21). Catalysed by beta-glucosidase: A7318_06160.
  Acetaldehyde <=> Acetate. Acetaldehyde + NADP+ + H2O <=> Acetate + NADPH + H+ (R00711, EC 1.2.1.-). Catalysed by aldehyde dehydrogenase: A7318_24080.
  Malonyl-CoA <=> Dodecanoyl-[acyl-carrier protein]. Malonyl-CoA + Acetyl-CoA <=> Dodecanoyl-[acyl-carrier protein] (R11671). Catalysed by 3-oxoacyl-[acyl-carrier protein] reductase: A7318_01435, A7318_01795, A7318_04705, A7318_04710, A7318_08940, A7318_14575, A7318_19915, fabG (A7318_20380); [acyl-carrier-protein] S-malonyltransferase: A7318_20385.
  4-Hydroxybenzoyl-CoA <=> 4-Hydroxybenzoate. 4-Hydroxybenzoyl-CoA + H2O <=> 4-Hydroxybenzoate + CoA (R01301, EC 3.1.2.23). Catalysed by 4-hydroxybenzoyl-CoA thioesterase: A7318_22695.
  L-Aspartate <=> Oxaloacetate. L-Aspartate + 2-Oxoglutarate <=> Oxaloacetate + L-Glutamate (R00355, EC 2.6.1.1). Catalysed by aspartate aminotransferase: A7318_19025.
  Oxaloacetate <=> Phosphoenolpyruvate. ATP + Oxaloacetate <=> ADP + Phosphoenolpyruvate + CO2 (R00341, EC 4.1.1.49). Catalysed by phosphoenolpyruvate carboxykinase (ATP): A7318_00610.
  Pyruvate <=> Phosphoenolpyruvate. ATP + Pyruvate + H2O <=> AMP + Phosphoenolpyruvate + Orthophosphate (R00199, EC 2.7.9.2). Catalysed by pyruvate, water dikinase: A7318_19800.
  Pyruvate <=> Phosphoenolpyruvate. ATP + Pyruvate <=> ADP + Phosphoenolpyruvate (R00200, EC 2.7.1.40). Catalysed by pyruvate kinase: A7318_07970, A7318_22520.
  Pyruvate <=> Acetyl-CoA. Pyruvate + CoA + NAD+ <=> Acetyl-CoA + CO2 + NADH + H+ (R00209, EC 1.2.1.104). Catalysed by pyruvate dehydrogenase E1 component: A7318_01235, A7318_10620, A7318_16655; dihydrolipoyl dehydrogenase: A7318_08085, A7318_16955; pyruvate dehydrogenase E2 component (dihydrolipoyllysine-residue acetyltransferase): A7318_01240.
  4-Coumarate <=> 4-Hydroxystyrene. 4-Coumarate <=> 4-Hydroxystyrene + CO2 (R02952, EC 4.1.1.102). Catalysed by flavin prenyltransferase: A7318_24095.
  Dopamine <=> 3,4-Dihydroxyphenylacetaldehyde. Dopamine + H2O + Oxygen <=> 3,4-Dihydroxyphenylacetaldehyde + Ammonia + Hydrogen peroxide (R04300, EC 1.4.3.4). Catalysed by monoamine oxidase: A7318_17255.
  L-Tyrosine <=> 3-(4-Hydroxyphenyl)pyruvate. L-Tyrosine + 2-Oxoglutarate <=> 3-(4-Hydroxyphenyl)pyruvate + L-Glutamate (R00734, EC 2.6.1.1, 2.6.1.57, 2.6.1.9). Catalysed by aspartate aminotransferase: A7318_19025; histidinol-phosphate aminotransferase: A7318_03860, A7318_07260, A7318_21680; aromatic-amino-acid transaminase: A7318_17870.
  Dimethylallyl diphosphate <=> tRNA containing 6-isopentenyladenosine. Dimethylallyl diphosphate + tRNA adenine <=> Diphosphate + tRNA containing 6-isopentenyladenosine (R01122, EC 2.5.1.75). Catalysed by tRNA dimethylallyltransferase: A7318_02450.
  Dimethylallyl diphosphate <=> 1-Hydroxy-2-methyl-2-butenyl 4-diphosphate. Dimethylallyl diphosphate + 2 Oxidized ferredoxin + H2O <=> 1-Hydroxy-2-methyl-2-butenyl 4-diphosphate + 2 Reduced ferredoxin + 2 H+ (R08210, EC 1.17.7.4). Catalysed by 4-hydroxy-3-methylbut-2-en-1-yl diphosphate reductase: A7318_03210.
  Menaquinone <=> Menaquinol. Menaquinone + H+ + NADH <=> Menaquinol + NAD+ (R02964, EC 1.6.5.2). Catalysed by NAD(P)H dehydrogenase (quinone): A7318_09790, A7318_10670, A7318_23990; NAD(P)H dehydrogenase (quinone): A7318_15650.
  2,3-Dihydroxybenzoate <=> Enterochelin. 6 ATP + 3 2,3-Dihydroxybenzoate + 3 L-Serine <=> Enterochelin + 6 AMP + 6 Diphosphate (R07644, EC 6.3.2.14). Catalysed by enterobactin synthetase component D / holo-[acyl-carrier protein] synthase: A7318_20465.
  Phylloquinol <=> Phylloquinone. Phylloquinone + NADH + H+ <=> Phylloquinol + NAD+ (R03816, EC 1.6.5.2). Catalysed by NAD(P)H dehydrogenase (quinone): A7318_09790, A7318_10670, A7318_23990; NAD(P)H dehydrogenase (quinone): A7318_15650.
  Diacetyl <=> (S)-Acetoin. Diacetyl + NADH + H+ <=> (S)-Acetoin + NAD+ (R09078, EC 1.1.1.304). Catalysed by meso-butanediol dehydrogenase / (S,S)-butanediol dehydrogenase / diacetyl reductase: A7318_16255.
  L-Valine <=> 3-Methyl-2-oxobutanoic acid. L-Valine + Pyruvate <=> 3-Methyl-2-oxobutanoic acid + L-Alanine (R01215, EC 2.6.1.66). Catalysed by alanine-synthesizing transaminase: A7318_07680.
  L-Valine <=> 3-Methyl-2-oxobutanoic acid. L-Valine + H2O + NAD+ <=> 3-Methyl-2-oxobutanoic acid + Ammonia + NADH + H+ (R01434, EC 1.4.1.9). Catalysed by leucine dehydrogenase: A7318_04480.
  L-Isoleucine <=> (S)-3-Methyl-2-oxopentanoic acid. L-Isoleucine + NAD+ + H2O <=> (S)-3-Methyl-2-oxopentanoic acid + Ammonia + NADH + H+ (R02196, EC 1.4.1.9). Catalysed by leucine dehydrogenase: A7318_04480.
  2-Oxoglutarate <=> Succinyl-CoA. 2-Oxoglutarate + CoA + NAD+ <=> Succinyl-CoA + CO2 + NADH + H+ (R08549, EC 1.2.1.105). Catalysed by 2-oxoglutarate dehydrogenase E1 component: A7318_08075; dihydrolipoyl dehydrogenase: A7318_08085, A7318_16955; 2-oxoglutarate dehydrogenase E2 component (dihydrolipoamide succinyltransferase): A7318_08080.
  L-Glutamate <=> 2-Oxoglutarate. 2 L-Glutamate + NADP+ <=> L-Glutamine + 2-Oxoglutarate + NADPH + H+ (R00114, EC 1.4.1.13). Catalysed by glutamate synthase (NADPH) large chain: A7318_01470; glutamate synthase (NADPH) small chain: A7318_01465.
  L-Glutamate <=> L-Glutamyl 5-phosphate. ATP + L-Glutamate <=> ADP + L-Glutamyl 5-phosphate (R00239, EC 2.7.2.11). Catalysed by glutamate 5-kinase: A7318_21500.
  L-Glutamate <=> N-Acetyl-L-glutamate. Acetyl-CoA + L-Glutamate <=> CoA + N-Acetyl-L-glutamate (R00259, EC 2.3.1.1). Catalysed by glutamate N-acetyltransferase / amino-acid N-acetyltransferase: A7318_22600; amino-acid N-acetyltransferase: A7318_25980; N-acetylglutamate synthase: A7318_14945.
  N-Acetyl-L-glutamate <=> N-Acetyl-L-glutamate 5-phosphate. ATP + N-Acetyl-L-glutamate <=> ADP + N-Acetyl-L-glutamate 5-phosphate (R02649, EC 2.7.2.8). Catalysed by acetylglutamate kinase: A7318_26625.
  L-Glutamate + L-Aspartate 4-semialdehyde <=> 2-Oxoglutarate + L-2,4-Diaminobutanoate (R06977, EC 2.6.1.76). Catalysed by diaminobutyrate-2-oxoglutarate transaminase: A7318_18625.
  Uroporphyrinogen I <=> Coproporphyrinogen I. Uroporphyrinogen I <=> Coproporphyrinogen I + 4 CO2 (R04972, EC 4.1.1.37). Catalysed by uroporphyrinogen decarboxylase: A7318_01460.
  Protoporphyrin <=> Magnesium protoporphyrin. ATP + Protoporphyrin + Magnesium cation + H2O <=> ADP + Orthophosphate + Magnesium protoporphyrin + 2 H+ (R03877, EC 6.6.1.1). Catalysed by magnesium chelatase subunit I: A7318_11155.
  Heme <=> Heme O. Heme + H2O + trans,trans-Farnesyl diphosphate <=> Heme O + Diphosphate (R07411, EC 2.5.1.141). Catalysed by heme o synthase: A7318_21675, A7318_27720.
  Heme O <=> Heme A. Heme O + H2O + 2 Acceptor <=> Heme A + 2 Reduced acceptor (R07412, EC 1.17.99.9). Catalysed by heme a synthase: A7318_27715.
  Heme <=> Biliverdin-IX-delta. Heme + 3 Reduced acceptor + 3 Oxygen <=> Biliverdin-IX-delta + CO + Fe2+ + 3 Acceptor + 3 H2O (R11816, EC 1.14.99.58). Catalysed by heme oxygenase (biliverdin-IX-beta and delta-forming): A7318_22425; heme oxygenase (biliverdin-IX-beta and delta-forming): A7318_22340.
  3-Phospho-D-glycerate <=> 3-Phospho-D-glyceroyl phosphate. ATP + 3-Phospho-D-glycerate <=> ADP + 3-Phospho-D-glyceroyl phosphate (R01512, EC 2.7.2.3). Catalysed by phosphoglycerate kinase: A7318_25220.
  3-Phospho-D-glycerate <=> 3-Phosphonooxypyruvate. 3-Phospho-D-glycerate + NAD+ <=> 3-Phosphonooxypyruvate + NADH + H+ (R01513, EC 1.1.1.95). Catalysed by D-3-phosphoglycerate dehydrogenase / 2-oxoglutarate reductase: A7318_25825.
  L-Serine <=> Pyruvate. L-Serine <=> Pyruvate + Ammonia (R00220, EC 4.3.1.17, 4.3.1.19). Catalysed by L-serine dehydratase: A7318_04505, A7318_22775, A7318_25100; threonine dehydratase: A7318_25795.
  L-Serine <=> O-Phospho-L-serine. O-Phospho-L-serine + H2O <=> L-Serine + Orthophosphate (R00582, EC 3.1.3.3). Catalysed by phosphoserine phosphatase: A7318_02520; phosphoserine / homoserine phosphotransferase: A7318_19890.
  O-Phospho-L-serine <=> 3-Phosphonooxypyruvate. O-Phospho-L-serine + 2-Oxoglutarate <=> 3-Phosphonooxypyruvate + L-Glutamate (R04173, EC 2.6.1.52). Catalysed by phosphoserine aminotransferase: A7318_07250.
  L-Serine <=> L-Cysteine. L-Serine + Hydrogen sulfide <=> L-Cysteine + H2O (R00891, EC 4.2.1.22). Catalysed by cystathionine beta-synthase: A7318_12360.
  L-Serine <=> L-Cystathionine. L-Serine + L-Homocysteine <=> L-Cystathionine + H2O (R01290, EC 4.2.1.22). Catalysed by cystathionine beta-synthase: A7318_12360.
  L-Cystathionine <=> L-Cysteine. L-Cystathionine + H2O <=> L-Cysteine + Ammonia + 2-Oxobutanoate (R01001, EC 4.4.1.1). Catalysed by cystathionine gamma-lyase: A7318_12355.
  L-Cystathionine <=> L-Homocysteine. L-Cystathionine + H2O <=> L-Homocysteine + Ammonia + Pyruvate (R01286, EC 4.4.1.13). Catalysed by cysteine-S-conjugate beta-lyase: A7318_11860.
  L-Homocysteine <=> L-Methionine. 5-Methyltetrahydrofolate + L-Homocysteine <=> Tetrahydrofolate + L-Methionine (R00946, EC 2.1.1.13). Catalysed by 5-methyltetrahydrofolate--homocysteine methyltransferase: A7318_11200.
  2-(2'-Methylthio)ethylmalic acid <=> 3-(2'-Methylthio)ethylmalic acid (R08620, EC 4.2.1.170). Catalysed by 3-isopropylmalate/(R)-2-methylmalate dehydratase large subunit: A7318_08735, A7318_17775.
  2-Oxo-5-methylthiopentanoic acid <=> Homomethionine. 2-Oxo-5-methylthiopentanoic acid + L-Amino acid <=> Homomethionine + 2-Oxo acid (R08622, EC 2.6.1.-). Catalysed by branched-chain amino acid aminotransferase: A7318_16950.
  L-Homocysteine <=> L-Methionine. 5-Methyltetrahydropteroyltri-L-glutamate + L-Homocysteine <=> Tetrahydropteroyltri-L-glutamate + L-Methionine (R04405, EC 2.1.1.14). Catalysed by 5-methyltetrahydropteroyltriglutamate--homocysteine methyltransferase: A7318_14340.
  D-Glycerate <=> 2-Phospho-D-glycerate. D-Glycerate + ATP <=> 2-Phospho-D-glycerate + ADP (R08572, EC 2.7.1.165). Catalysed by glycerate 2-kinase: A7318_13200; glycerate 2-kinase: A7318_07975.
  2-Phospho-D-glycerate <=> Phosphoenolpyruvate. 2-Phospho-D-glycerate <=> Phosphoenolpyruvate + H2O (R00658, EC 4.2.1.11). Catalysed by enolase 1/2/3: A7318_05675.
  2-Phospho-D-glycerate <=> 3-Phospho-D-glycerate (R01518, EC 5.4.2.12). Catalysed by 2,3-bisphosphoglycerate-independent phosphoglycerate mutase: A7318_00975.
  Ammonia <=> Carbamoyl phosphate. ATP + Ammonia + HCO3- <=> ADP + Carbamoyl phosphate + H2O (R00150, EC 2.7.2.2). Catalysed by carbamate kinase: A7318_22800.
  Ammonia <=> L-Glutamine. L-Glutamine + H2O <=> L-Glutamate + Ammonia (R00256, EC 3.5.1.2, 3.5.1.38, 6.3.5.5). Catalysed by glutaminase: A7318_14240; carbamoyl-phosphate synthase large subunit: A7318_23080; carbamoyl-phosphate synthase small subunit: A7318_23085; glutamin-(asparagin-)ase: A7318_17450.
  L-Proline <=> (S)-1-Pyrroline-5-carboxylate. L-Proline + NAD+ <=> (S)-1-Pyrroline-5-carboxylate + NADH + H+ (R01248, EC 1.5.1.2). Catalysed by pyrroline-5-carboxylate reductase: A7318_12400, A7318_14815, A7318_25525.
  L-Proline <=> (S)-1-Pyrroline-5-carboxylate. L-Proline + NADP+ <=> (S)-1-Pyrroline-5-carboxylate + NADPH + H+ (R01251, EC 1.5.1.2). Catalysed by pyrroline-5-carboxylate reductase: A7318_12400, A7318_14815, A7318_25525.
  L-Proline <=> (S)-1-Pyrroline-5-carboxylate. L-Proline + Quinone <=> (S)-1-Pyrroline-5-carboxylate + Hydroquinone (R01253, EC 1.5.5.2). Catalysed by RHH-type transcriptional regulator, proline utilization regulon repressor / proline dehydrogenase / delta 1-pyrroline-5-carboxylate dehydrogenase: putA (A7318_01280).
  ATP + Glycerol <=> ADP + sn-Glycerol 3-phosphate (R00847, EC 2.7.1.30). Catalysed by glycerol kinase: A7318_04980, A7318_16290.
  Links Triacylglycerol and 1,2-Diacyl-sn-glycerol. Triacylglycerol + H2O <=> 1,2-Diacyl-sn-glycerol + Fatty acid (R02250, EC 3.1.1.3). Catalysed by triacylglycerol lipase: A7318_02200.
  CDP-diacylglycerol <=> Phosphatidylserine. CDP-diacylglycerol + L-Serine <=> CMP + Phosphatidylserine (R01800, EC 2.7.8.8). Catalysed by CDP-diacylglycerol---serine O-phosphatidyltransferase: pssA (A7318_14010); CDP-diacylglycerol---serine O-phosphatidyltransferase: A7318_22845.
  Phosphatidylserine <=> Phosphatidylethanolamine. Phosphatidylserine <=> Phosphatidylethanolamine + CO2 (R02055, EC 4.1.1.65). Catalysed by phosphatidylserine decarboxylase: A7318_02515.
  Phosphatidate <=> CDP-diacylglycerol. CTP + Phosphatidate <=> Diphosphate + CDP-diacylglycerol (R01799, EC 2.7.7.41). Catalysed by phosphatidate cytidylyltransferase: A7318_05600, A7318_27240.
  CDP-diacylglycerol <=> Phosphatidylcholine. CDP-diacylglycerol + Choline <=> CMP + Phosphatidylcholine (R05794, EC 2.7.8.24). Catalysed by phosphatidylcholine synthase: A7318_10630.
  Phosphatidate <=> 1-Acyl-sn-glycerol 3-phosphate. Phosphatidate + CoA <=> 1-Acyl-sn-glycerol 3-phosphate + Acyl-CoA (R02241, EC 2.3.1.51). Catalysed by 1-acyl-sn-glycerol-3-phosphate acyltransferase: A7318_20140, A7318_27430.
  1,2-Diacyl-sn-glycerol <=> Phosphatidate. ATP + 1,2-Diacyl-sn-glycerol <=> ADP + Phosphatidate (R02240, EC 2.7.1.107). Catalysed by diacylglycerol kinase (ATP): A7318_05215.
  ADP <=> ATP. ATP + NDP <=> ADP + Nucleoside triphosphate (R00331, EC 2.7.4.6). Catalysed by nucleoside-diphosphate kinase: A7318_22005.
  L-Ornithine <=> L-Glutamate 5-semialdehyde. L-Ornithine + 2-Oxoglutarate <=> L-Glutamate 5-semialdehyde + L-Glutamate (R00667, EC 2.6.1.13). Catalysed by ornithine--oxo-acid transaminase: A7318_14200.
  L-Glutamate 5-semialdehyde <=> L-Glutamyl 5-phosphate. L-Glutamate 5-semialdehyde + Orthophosphate + NADP+ <=> L-Glutamyl 5-phosphate + NADPH + H+ (R03313, EC 1.2.1.41). Catalysed by glutamate-5-semialdehyde dehydrogenase: A7318_24145.
  N-Acetyl-L-glutamate 5-semialdehyde <=> N-Acetyl-L-glutamate 5-phosphate. N-Acetyl-L-glutamate 5-semialdehyde + Orthophosphate + NADP+ <=> N-Acetyl-L-glutamate 5-phosphate + NADPH + H+ (R03443, EC 1.2.1.38). Catalysed by N-acetyl-gamma-glutamyl-phosphate reductase: A7318_24490.
  L-Ornithine <=> Putrescine. L-Ornithine <=> Putrescine + CO2 (R00670, EC 4.1.1.17). Catalysed by ornithine decarboxylase: A7318_03440.
  L-Ornithine <=> L-Proline. L-Ornithine <=> L-Proline + Ammonia (R00671, EC 4.3.1.12). Catalysed by ornithine cyclodeaminase: A7318_16940.
  sn-Glycerol 3-phosphate <=> Glycerone phosphate. sn-Glycerol 3-phosphate + NAD+ <=> Glycerone phosphate + NADH + H+ (R00842, EC 1.1.1.94). Catalysed by glycerol-3-phosphate dehydrogenase (NAD(P)+): A7318_08180.
  sn-Glycerol 3-phosphate <=> Glycerone phosphate. sn-Glycerol 3-phosphate + NADP+ <=> Glycerone phosphate + NADPH + H+ (R00844, EC 1.1.1.94). Catalysed by glycerol-3-phosphate dehydrogenase (NAD(P)+): A7318_08180.
  sn-Glycerol 3-phosphate <=> Glycerone phosphate. sn-Glycerol 3-phosphate + FAD <=> Glycerone phosphate + FADH2 (R00848, EC 1.1.5.3). Catalysed by glycerol-3-phosphate dehydrogenase: A7318_04970.
  sn-Glycerol 3-phosphate <=> 1-Acyl-sn-glycerol 3-phosphate. sn-Glycerol 3-phosphate + Acyl-CoA <=> 1-Acyl-sn-glycerol 3-phosphate + CoA (R00851, EC 2.3.1.15). Catalysed by glycerol-3-phosphate O-acyltransferase: A7318_05495.
